One subsystem of 359787.11 (emmamglass/PATHGENN), a genome-scale metabolic model of Staphylococcus aureus subsp. aureus JH1: 4 reactions and 12 genes.
The model file names no subsystems; reactions are grouped by the subsystem or pathway that their identifiers have in BiGG, VMH, KEGG or MetaCyc, so a group may be only a fragment of its pathway.
The model names genes by KEGG entries, such as halj:G9465_08355. These are probably homologs, not this organism's own genes.

1. Dttp:Alpha-D-Glucose-1-Phosphate Thymidylyltransferase, EC 2.7.7.24
   Glucose-1-phosphate + TTP <-> PPi + dTDPglucose  (cytosol)
   Genes: halj:G9465_08355

2. Hexokinase, EC 2.7.1.1, 2.7.1.2
   D-Glucose + ATP <-> D-glucose-6-phosphate + ADP + H+  (cytosol)
   Genes: bkw:BkAM31D_08240 or para:BTO02_05230 or sau:SA1377 or mtim:DIR46_18455 or hee:hmeg3_19115 or aqt:FN924_15425 or mnr:ACZ75_24340

3. Myo-Inositol-1(Or 4)-Monophosphatase, EC 3.1.3.25
   Inositol 3-phosphate + H2O -> Phosphate + L-Inositol  (cytosol)
   Genes: sau:SA0958 or sav:SAV2311

4. myo-Inositol:NAD+ 2-oxidoreductase, EC 1.1.1.18
   L-Inositol + NAD <-> 2-Inosose + NADH + H+  (cytosol)
   Genes: muh:HYN43_022425 or pswu:SY83_02090

Genes: halj:G9465_08355, bkw:BkAM31D_08240, para:BTO02_05230, sau:SA1377, mtim:DIR46_18455, hee:hmeg3_19115, aqt:FN924_15425, mnr:ACZ75_24340, muh:HYN43_022425, pswu:SY83_02090, sau:SA0958, sav:SAV2311

Subsystem: Streptomycin biosynthesis